One subsystem of AGORA2 Staphylococcus aureus M0273, a genome-scale metabolic model of Staphylococcus aureus M0273, version 2.01: 4 reactions and 4 genes.

reaction | equation | compartment | EC | gene rule | PMID
Adenine Phosphoribosyltransferase | Adenine + 5-Phospho-alpha-D-ribose 1-diphosphate → AMP + Diphosphate | cytosol | 2.4.2.7, 2.4.2.8 | B958_RS16195 | -
Guanine Phosphoribosyltransferase | Guanine + 5-Phospho-alpha-D-ribose 1-diphosphate → GMP + Diphosphate | cytosol | 2.4.2.22, 2.4.2.7, 2.4.2.8 | B958_RS10465 | -
Hypoxanthine Phosphoribosyltransferase (Hypoxanthine) | Hypoxanthine + 5-Phospho-alpha-D-ribose 1-diphosphate → IMP + Diphosphate | cytosol | 2.4.2.8 | B958_RS10465 | -
uracil phosphoribosyltransferase | 5-Phospho-alpha-D-ribose 1-diphosphate + uracil → Diphosphate + UMP | cytosol | 2.4.2.9 | (B958_RS14060 or B958_RS05185) and B958_RS14060 | -

Genes: B958_RS16195, B958_RS10465, B958_RS14060, B958_RS05185

Subsystem: Nucleotide salvage pathway